One subsystem of TRUNC_100 (petemeng/metagenomics-best-practices), a genome-scale metabolic model of an organism or community that the file does not name: 3 reactions and 1 gene.

- S-Adenosyl-L-methionine + Demethylphylloquinone => H+ + S-Adenosyl-homocysteine + Vitamin K1 in the cytosol. rxn04674 (EC 2.1.1.163), encoded by TRUNC_100__k141_40894_32.
- S-Adenosyl-L-methionine + 2-Demethylmenaquinol 8 => H+ + S-Adenosyl-homocysteine + Menaquinol 8 in the cytosol. S-adenosylmethione:2-demthylmenaquinole methyltransferase (menaquinone 8) (EC 2.1.1.163), encoded by TRUNC_100__k141_40894_32.
- S-Adenosyl-L-methionine + 2-[(2E,6E,10E,14E,18E)-3,7,11,15,19,23-hexamethyltetracosa-2,6,10,14,18,22-hexaen-1-yl]naphthalene-1,4-diol => H+ + S-Adenosyl-homocysteine + Menaquinol6 in the cytosol. RXN-9220 (EC 2.1.1.163), encoded by TRUNC_100__k141_40894_32.

Subsystem: menaquinol-6 biosynthesis